Nitrogen cycle - Marinobacter metalliresistant
KEGG pathway mmee01310
Organism: Marinobacter metalliresistant (Prokaryotes > Bacteria > other Gammaproteobacteria > Marinobacter)
Genes are placed on KEGG's reference pathway by orthology. The organism may not use every step.
Class: Pathway map

This map is essentially the same as map00910 Nitrogen metabolism, but an emphasis here is how chemical compounds are transformed as a biogeochemical cycle and how different microorganisms are involved in specific transformation processes represented by KEGG module M numbers. They include: nitrogen fixation of converting atmospheric nitrogen to ammonia by diazotrophs, such as Rhizobium and Klebsiella, nitrification or oxidation of ammonia to nitrite and nitrate by denitrifying bacteria, such as Nitrosospira, denitrification or reduction of nitrate ultimately to molecular nitrogen by denitrifying bacteria, such as Pseudomonas, dissimilatory nitrate reduction from nitrate to ammonia by many bacteria including Enterobacteria, and annamox or anaerobic ammonium oxidation for conversion of nitrite and ammonium ion directly to molecular nitrogen by certain Planctomycetota. In the nitrogen cycle, eukaryotes are involved only in the energy-consuming assimilatory nitrate reduction. More details of organism groups responsible for each transformation step can be viewed from Taxonomy mapping.

Denitrification, nitrate => nitrogen (module M00529, complete in this genome)
1) Nitrate => Nitrite. Nitrite + Acceptor + H2O <=> Nitrate + Reduced acceptor (R00798, EC 1.7.99.-). Catalysed by nitrate reductase / nitrite oxidoreductase, alpha subunit: NLK58_08970; nitrate reductase / nitrite oxidoreductase, beta subunit: narH (NLK58_08965); assimilatory nitrate reductase catalytic subunit: NLK58_12110; nitrate reductase gamma subunit: narI (NLK58_08955).
2) Nitrite => Nitric oxide. Nitric oxide + H2O + Ferricytochrome c <=> Nitrite + Ferrocytochrome c + H+ (R00783, EC 1.7.2.1). Catalysed by nitrite reductase (NO-forming) / hydroxylamine reductase: NLK58_09630. Alternatively: Nitric oxide + H2O + Oxidized azurin <=> Nitrite + Reduced azurin + H+ (R00785, EC 1.7.2.1). Catalysed by nitrite reductase (NO-forming) / hydroxylamine reductase: NLK58_09630.
3) Nitric oxide => Nitrous oxide. 2 Nitric oxide + 2 Ferrocytochrome c + 2 H+ <=> Nitrous oxide + 2 Ferricytochrome c + H2O (R00294, EC 1.7.2.5). Catalysed by nitric oxide reductase subunit C: NLK58_09065, NLK58_09575; nitric oxide reductase subunit B: NLK58_09060, NLK58_09580.
4) Nitrous oxide => Nitrogen. Nitrogen + 2 Ferricytochrome c + H2O <=> Nitrous oxide + 2 Ferrocytochrome c + 2 H+ (R02804, EC 1.7.2.4). Catalysed by nitrous-oxide reductase: nosZ (NLK58_08925).

Dissimilatory nitrate reduction, nitrate => ammonia (module M00530, complete in this genome)
1) Nitrate => Nitrite. Reaction R00798 (NLK58_08970, narH, NLK58_12110, narI), as in step 1 of module M00529. Alternatively: Nitrate + Hydroquinone <=> Nitrite + Quinone + H2O (R09497, EC 1.7.5.1). Catalysed by nitrate reductase / nitrite oxidoreductase, alpha subunit: NLK58_08970; nitrate reductase / nitrite oxidoreductase, beta subunit: narH; nitrate reductase gamma subunit: narI.
2) Nitrite => Ammonia. Ammonia + 3 NAD+ + 2 H2O <=> Nitrite + 3 NADH + 3 H+ (R00787, EC 1.7.1.15, 1.7.1.4). Catalysed by nitrite reductase (NADH) large subunit: nirB (NLK58_12140); nitrite reductase (NADH) small subunit: nirD (NLK58_12145); nitrite reductase [NAD(P)H] large subunit: NLK58_12135.

Modules complete in this genome
Denitrification, nitrate => nitrogen (M00529)
Dissimilatory nitrate reduction, nitrate => ammonia (M00530)
